One subsystem of AGORA2 Escherichia coli 2 3916, a genome-scale metabolic model of Escherichia coli 2 3916, version 2.01: 14 reactions and 23 genes.

1. Erythrose 4-phosphate dehydrogenase, EC 1.2.1.72
   D-Erythrose 4-phosphate + Water + Nicotinamide adenine dinucleotide <-> 4-Phospho-D-erythronate + 2 proton + Nicotinamide adenine dinucleotide - reduced  (cytosol)
   Genes: (EC23916_RS27775 or EC23916_RS27770 or EC23916_RS27765 or EC23916_RS11535) or (WP_000218480.1 or EC23916_RS17575)

2. Erythronate 4-phosphate (4per) dehydrogenase, EC 1.1.1.290
   4-Phospho-D-erythronate + Nicotinamide adenine dinucleotide <-> proton + Nicotinamide adenine dinucleotide - reduced + 2-Oxo-3-hydroxy-4-phosphobutanoate  (cytosol)
   Genes: 869688.5.762_3.peg

3. O-Phospho-4-hydroxy-L-threonine:2-oxoglutarate aminotransferase, EC 2.6.1.52
   L-glutamate + 2-Oxo-3-hydroxy-4-phosphobutanoate <-> 2-Oxoglutarate + O-Phospho-4-hydroxy-L-threonine  (cytosol)
   Genes: 869688.5.2453.peg

4. 4-Hydroxy-L-threonine synthase, EC 4.2.3.1
   Water + O-Phospho-4-hydroxy-L-threonine -> 4-Hydroxy-L-threonine + hydrogenphosphate  (cytosol)
   Genes: EC23916_RS21645 or WP_000781063.1

5. NAD-dependent threonine 4-phosphate dehydrogenase, EC 1.1.1.262
   Nicotinamide adenine dinucleotide + O-Phospho-4-hydroxy-L-threonine <-> 2-Amino-3-oxo-4-phosphonooxybutyrate + proton + Nicotinamide adenine dinucleotide - reduced  (cytosol)
   Genes: 869688.5.4178_6.peg

6. 4-hydroxythreonine-4-phosphate dehydrogenase, EC 1.1.1.262
   2-Amino-3-oxo-4-phosphonooxybutyrate + proton -> 3-Amino-2-oxopropyl phosphate + Carbon dioxide  (cytosol)
   Genes: EC23916_RS21900 or WP_000241277.1

7. pyridoxine 5-phosphate synthase, EC 2.6.99.2
   3-Amino-2-oxopropyl phosphate + 1-deoxy-D-xylulose 5-phosphate -> 2 Water + proton + Pyridoxine 5-phosphate + hydrogenphosphate  (cytosol)
   Genes: 869688.5.2919.peg

8. Pyridoxine 5-Phosphate Oxidase, EC 1.4.3.5
   O2 + Pyridoxine 5-phosphate -> Hydrogen peroxide + Pyridoxal 5-phosphate  (cytosol)
   Genes: 869688.5.2054.peg

9. pyridoxine 5-phosphate oxidase (anaerboic, EC 1.4.3.5
   Nicotinamide adenine dinucleotide + Pyridoxine 5-phosphate -> proton + Nicotinamide adenine dinucleotide - reduced + Pyridoxal 5-phosphate  (cytosol)

10. 4-(phosphonooxy)threonine:NAD oxidoreductase
   Nicotinamide adenine dinucleotide + O-Phospho-4-hydroxy-L-threonine <-> 3-Amino-2-oxopropyl phosphate + Carbon dioxide + Nicotinamide adenine dinucleotide - reduced  (cytosol)
   Genes: EC23916_RS21900 or WP_000241277.1

11. Pyridoxamine Kinase, EC 2.7.1.35
   ATP + Pyridoxamine -> ADP + proton + Pyridoxamine 5-phosphate  (cytosol)
   Genes: (EC23916_RS10775 or WP_000789751.1 or EC23916_RS14105) or (EC23916_RS21640 or WP_000241648.1)

12. Pyridoxamine 5-Phosphate Oxidase, EC 1.4.3.5
   Water + O2 + Pyridoxamine 5-phosphate -> Hydrogen peroxide + Ammonium + Pyridoxal 5-phosphate  (cytosol)
   Genes: EC23916_RS10785

13. Pyridoxal Kinase, EC 2.7.1.35
   ATP + Pyridoxal -> ADP + proton + Pyridoxal 5-phosphate  (cytosol)
   Genes: 869688.5.2052_11.peg or 869688.5.2698_11.peg

14. Pyridoxine Kinase, EC 2.7.1.35
   ATP + Pyridoxine -> ADP + proton + Pyridoxine 5-phosphate  (cytosol)
   Genes: (EC23916_RS10775 or WP_000789751.1 or EC23916_RS14105) or (WP_000241648.1 or EC23916_RS21640)

Genes: EC23916_RS21645, WP_000781063.1, EC23916_RS21900, WP_000241277.1, EC23916_RS27775, EC23916_RS27770, EC23916_RS27765, EC23916_RS11535, WP_000218480.1, EC23916_RS17575, 869688.5.2453.peg, 869688.5.2054.peg, 869688.5.2919.peg, 869688.5.762_3.peg, 869688.5.4178_6.peg, EC23916_RS10785, EC23916_RS10775, WP_000789751.1, EC23916_RS14105, EC23916_RS21640, WP_000241648.1, 869688.5.2052_11.peg, 869688.5.2698_11.peg

Subsystem: Vitamin B6 metabolism